Nitrogen metabolism in Acinetobacter baumannii NIPH 70
Subsystem of AGORA2 Acinetobacter baumannii NIPH 70, a genome-scale metabolic model of Acinetobacter baumannii NIPH 70, version 2.01. It holds 3 reactions and 2 genes.

1. nitrate reductase NADH, EC 1.7.1.1
   H+ + NADH + Nitrate -> H2O + NAD+ + Nitrite  (cytosol)
   Genes: 1217628.3.1458_37.peg

2. nitrate reductase NADPH, EC 1.7.1.3
   H+ + NADPH + Nitrate -> H2O + NADP+ + Nitrite  (cytosol)
   Genes: 1217628.3.1458_37.peg

3. Ureidoglycolate hydrolase, EC 3.5.3.19
   H2O + 2 H+ + (-)-Ureidoglycolate -> CO2 + glyoxylate + 2 Ammonium  (cytosol)
   Genes: F915_RS06480

Genes: 1217628.3.1458_37.peg, F915_RS06480